AGORA2 Bacillus thuringiensis serovar thuringiensis str T01001: genome-scale metabolic model of Bacillus thuringiensis serovar thuringiensis str T01001 (version 2.01)
AGORA2 reconstructs the metabolism of human-associated microbes: drafts from KBase/ModelSEED refined with the DEMETER pipeline (Heinken et al. 2023, PMID 36658342).

The model has 1650 reactions, 1364 metabolites and 1339 genes. Metabolites by compartment: cytosol 1190, extracellular space 174.

Subsystems (reactions, genes):
- Transport, extracellular: 195, 219
- Exchange/demand reaction: 192, 126
- Glycerophospholipid metabolism: 180, 37
- Fatty acid synthesis: 123, 32
- Cell wall biosynthesis: 78, 42
- Nucleotide interconversion: 75, 53
- Valine, leucine, and isoleucine metabolism: 42, 44
- Arginine and proline metabolism: 39, 61
- Glycolysis/gluconeogenesis: 34, 44
- Methionine and cysteine metabolism: 33, 55
- Folate metabolism: 31, 32
- Reactions with no subsystem: 28, 61
- Citric acid cycle: 26, 28
- Starch and sucrose metabolism: 24, 12
- Pyruvate metabolism: 22, 29
- Glycine, serine, alanine, and threonine metabolism: 22, 30
- Pyrimidine synthesis: 22, 17
- Pentose phosphate pathway: 21, 25
- Ubiquinone and other terpenoid-quinone biosynthesis: 20, 14
- Pyrimidine catabolism: 20, 20
- Peptide metabolism: 18, 7
- NAD metabolism: 18, 23
- Biotin metabolism: 17, 11
- Histidine metabolism: 16, 21
- Thiamine metabolism: 15, 16
- Aminosugar metabolism: 14, 20
- Terpenoid backbone biosynthesis: 14, 10
- Propanoate metabolism: 13, 31
- Glyoxylate and dicarboxylate metabolism: 13, 14
- Glutamate metabolism: 13, 16
- Butanoate metabolism: 13, 19
- Tryptophan metabolism: 13, 22
- Vitamin B12 metabolism: 13, 12
- Vitamin B2 metabolism: 13, 18
- CoA synthesis: 12, 15
- Alanine and aspartate metabolism: 12, 31
- Phenylalanine metabolism: 12, 32
- Purine synthesis: 11, 11
- Lysine metabolism: 10, 15
- Purine catabolism: 10, 15
- Heme synthesis: 10, 14
- Fructose and mannose metabolism: 10, 12
- Fatty acid oxidation: 9, 9
- Urea cycle: 9, 12
- Vitamin B6 metabolism: 8, 7
- Drug metabolism: 8, 8
- Sulfur metabolism: 8, 14
- Pentose and glucuronate interconversions: 7, 16
- Tyrosine metabolism: 6, 21
- Beta-alanine metabolism: 5, 6
- Galactose metabolism: 5, 15
- Unassigned: 5, 5
- Nucleotide salvage pathway: 4, 5
- Tetrahydrobiopterin metabolism: 4, 4
- Cholesterol metabolism: 4, 4
- Lipopolysaccharide biosynthesis: 4, 4
- Glutathione metabolism: 3, 8
- Ascorbate and aldarate metabolism: 3, 4
- Selenoamino acid metabolism: 3, 9
- Inositol phosphate metabolism: 3, 1
- ROS detoxification: 3, 17
- Aminobenzoate degradation: 2, 3
- Oxidative phosphorylation: 2, 6
- Nucleotide sugar metabolism: 2, 4
- tRNA Charging: 2, 2
- Miscellaneous: 2, 7
- Biosynthesis of siderophore group nonribosomal peptides: 2, 8
- Squalene and cholesterol synthesis: 2, 2
- Nitrogen metabolism: 2, 1
- Naphthalene degradation: 2, 3
- Plant polysaccharide degradation: 2, 2
- Bile acid synthesis: 2, 4
- Benzoate degradation: 1, 2
- Phosphonate and phosphinate metabolism: 1, 1
- Taurine and hypotaurine metabolism: 1, 2
- O-glycan degradation: 1, 1
- Aminophosphonate metabolism: 1, 1
- Vitamin A metabolism: 1, 3
- Lipoate metabolism: 1, 1
- Carbon fixation in photosynthetic organisms: 1, 1
- Zeatin biosynthesis: 1, 1
- Others: 1, 1

Biomass reaction biomass058: 0.0079397 10-Formyltetrahydrofolate + 0.0079397 2-Demethylmenaquinone 8 + 0.0079397 5-Methyltetrahydrofolate + 0.0079397 acyl carrier protein + 0.0018061 Peptidoglycan polymer (n subunits) + 0.0079397 Adenosylcobalamin + 0.0018061 Anteisoheptadecanoyllipoteichoic acid (n=24), linked, unsubstituted + 0.0018061 Anteisoheptadecanoyllipoteichoic acid (n=24), linked, N-acetyl-D-glucosamine + 0.0018061 Anteisoheptadecanoyllipoteichoic acid (n=24), linked, D-alanine substituted + 0.0018061 Anteisoheptadecanoyllipoteichoic acid (n=24), linked, glucose substituted + 0.26756 L-alanine + 0.0079397 S-Adenosyl-L-methionine + 0.1934 L-arginine + 0.14833 L-asparagine + 0.14833 L-aspartate + 41.2914 ATP + 0.0079397 calcium(2+) + 0.0079397 Chloride + 0.0085871 cardiolipin (tetraoctadecanoyl, n-C18:0) + 0.0085871 cardiolipin (14-methyl-hexadecanoyl, anteiso-C17) + 0.0085871 cardiolipin (15-methyl-hexadecanoyl, iso-C17) + 0.0079397 Coenzyme A + 0.0079397 Co2+ + 0.026124 CTP + 0.0079397 Cu2+ + 0.056954 L-cysteine + 0.017559 dATP + 0.009319 dCTP + 0.009319 dGTP + DNA replication + 0.017559 dTTP + 0.0079397 Flavin adenine dinucleotide oxidized + 0.0079397 Fe2+ + 0.0079397 Fe3+ + 0.26101 L-glutamine + 0.26101 L-glutamate + 0.40933 Glycine + 0.0018061 glycerol teichoic acid (n=45), linked, unsubstituted + 0.0018061 glycerol teichoic acid (n=45), linked, D-ala substituted + 0.0018061 glycerol teichoic acid (n=45), linked, glucose substituted + 0.0079397 Reduced glutathione + 0.042403 GTP + 41.257 proton + 0.081948 L-histidine + 0.0018061 Isoheptadecanoyllipoteichoic acid (n=24), linked, unsubstituted + 0.0018061 Isoheptadecanoyllipoteichoic acid (n=24), linked, N-acetyl-D-glucosamine + 0.0018061 Isoheptadecanoyllipoteichoic acid (n=24), linked, D-alanine substituted + 0.0018061 Isoheptadecanoyllipoteichoic acid (n=24), linked, glucose substituted + 0.27043 L-isoleucine + 0.0079397 potassium + 0.34746 L-leucine + 0.3237 L-lysine + 0.1135 L-methionine + 0.0079397 magnesium + 0.0079397 Mn2+ + 0.0079397 Menaquinone 8 + 0.0079397 Nicotinamide adenine dinucleotide + 0.0079397 Nicotinamide adenine dinucleotide phosphate + 0.0085871 phosphatidylethanolamine (dioctadecanoyl, n-C18:0) + 0.0085871 Phosphatidylethanolamine (14-methyl-hexadecanoyl, anteiso-C17) + 0.0085871 Phosphatidylethanolamine (15-methyl-hexadecanoyl, iso-C17) + 0.0085871 Phosphatidylglycerol (dioctadecanoyl, n-C18:0) + 0.0085871 Phosphatidylglycerol (14-methyl-hexadecanoyl, anteiso-C17) + 0.0085871 Phosphatidylglycerol (15-methyl-hexadecanoyl, iso-C17) + 0.17619 L-phenylalanine + 0.0079397 Protoheme + 0.16103 L-proline + Protein biosynthesis + 0.0079397 Putrescine + 0.0079397 Pyridoxal 5-phosphate + 0.0079397 Ubiquinone-8 + 0.0079397 Riboflavin + RNA transcription + 0.21675 L-serine + 0.0079397 Siroheme + 0.0079397 sulfate + 0.0079397 Spermidine + 0.0018061 Stearoyllipoteichoic acid (n=24), linked, unsubstituted + 0.0018061 Stearoyllipoteichoic acid (n=24), linked, N-acetyl-D-glucosamine + 0.0018061 Stearoyllipoteichoic acid (n=24), linked, D-alanine substituted + 0.0018061 Stearoyllipoteichoic acid (n=24), linked, glucose substituted + 0.0018061 minor teichoic acid (acetylgalactosamine glucose phosphate, n=30) + 0.001806 teichuronic acid (GlcA + GalNac, 45 repeating unit) + 0.0079397 5,6,7,8-Tetrahydrofolate + 0.0079397 Thiamine diphosphate + 0.18684 L-threonine + 0.054496 L-tryptophan + 0.11104 L-tyrosine + 0.0018061 Undecaprenyl diphosphate + 0.001806 UDP-D-glucuronate + 0.028225 UTP + 0.30772 L-valine + 0.0079397 Zinc => 0.0072242 Peptidoglycan polymer (n-1 subunits) + 41.257 ADP + 0.0079397 apoprotein + Produced biomass + 0.0079397 Cobinamide + 0.0079397 5,6-Dimethylbenzimidazole + 45.354 Water + 41.2491 hydrogenphosphate + 0.1849 Diphosphate